De Novo Triacylglycerol Biosynthesis TG(18:0/20:3(8Z,11Z,14Z)/22:5(7Z,10Z,13Z,16Z,19Z)) (SMP0090036, PW091056)

Organism: Rattus norvegicus
Category: Metabolic

Steps:
1. NADH + Dihydroxyacetone phosphate + Hydrogen Ion => NAD + Glycerol 3-phosphate; enzyme: Glycerol-3-phosphate dehydrogenase [NAD(+)], cytoplasmic (Gpd1l)
2. Stearoyl-CoA + Glycerol 3-phosphate => Coenzyme A + LPA(18:0/0:0); enzyme: Glycerol-3-phosphate acyltransferase 2, mitochondrial (Gpat2)
3. Transport: LPA(18:0/0:0) [Mitochondrial Outer Membrane] => LPA(18:0/0:0) [Endoplasmic Reticulum Membrane]
4. LPA(18:0/0:0) + Dihomo-gamma-Linolenoyl-CoA => Coenzyme A + PA(18:0/20:3(8Z,11Z,14Z)); enzyme: 1-acylglycerol-3-phosphate O-acyltransferase 1
5. Water + PA(18:0/20:3(8Z,11Z,14Z)) => DG(18:0/20:3(8Z,11Z,14Z)/0:0) + Phosphate; enzyme: Lipin 2
6. Clupanodonoyl-CoA + DG(18:0/20:3(8Z,11Z,14Z)/0:0) => Coenzyme A + TG(18:0/20:3(8Z,11Z,14Z)/22:5(7Z,10Z,13Z,16Z,19Z)); enzyme: Diacylglycerol O-acyltransferase (Dgat1)

Linked pathways:
Glycolysis via Dihydroxyacetone phosphate

Proteins:
Glycerol-3-phosphate dehydrogenase [NAD(+)] (Gpd1l, D3ZAP9); Glycerol-3-phosphate acyltransferase 2, mitochondrial (Gpat2, D3ZI76); 1-acylglycerol-3-phosphate O-acyltransferase 1; Lipin 2; Diacylglycerol O-acyltransferase 1 (Dgat1, Q9ERM3)

Metabolites:
Clupanodonoyl-CoA; Coenzyme A; DG(18:0/20:3(8Z,11Z,14Z)/0:0); Dihomo-gamma-Linolenoyl-CoA; Dihydroxyacetone phosphate; Glycerol 3-phosphate; Hydrogen Ion; LPA(18:0/0:0); NAD; NADH; PA(18:0/20:3(8Z,11Z,14Z)); Phosphate; Stearoyl-CoA; TG(18:0/20:3(8Z,11Z,14Z)/22:5(7Z,10Z,13Z,16Z,19Z)); Water

Summary:
A triglyceride (TG, triacylglycerol, TAG, or triacylglyceride) is an ester derived from glycerol and three fatty acids. Triglycerides are the main constituents of body fat in humans and other animals, as well as vegetable fat. They are also present in the blood to enable the bidirectional transference of adipose fat and blood glucose from the liver, and are a major component of human skin oils (Wikipedia). De novo biosynthesis of triglycerides is also known as the phosphatidic acid pathway, and it is mainly associated with the liver and adipose tissue. All membrane-localized enzymes are coloured dark green in the image. First, dihydroxyacetone phosphate (or glycerone phosphate) from glycolysis is used by the cytosolic enzyme glycerol-3-phosphate dehydrogenase [NAD(+)] to synthesize sn-glycerol 3-phosphate. Second, the mitochondrial outer membrane enzyme glycerol-3-phosphate acyltransferase esterifies an acyl-group to the sn-1 position of sn-glycerol 3-phosphate to form 1-acyl-sn-glycerol 3-phosphate (lysophosphatidic acid or LPA). The next three steps are localized to the endoplasmic reticulum membrane. The enzyme 1-acyl-sn-glycerol-3-phosphate acyltransferase converts LPA into phosphatidic acid (1,2-diacyl-sn-glycerol 3-phosphate) by esterifying an acyl-group to the sn-2 position of the glycerol backbone. Next, magnesium-dependent phosphatidate phosphatase catalyzes the conversion of phosphatidic acid into diacylglycerol. Last, the enzyme diacylglycerol O-acyltransferase synthesizes triacylglycerol from diacylglycerol and a fatty acyl-CoA.